Inositol phosphate metabolism in Bacteroides vulgatus (strain ATCC 8482 / DSM 1447 / NCTC 11154)
Subsystem of Path2Models BMID000000140636, a genome-scale metabolic model of Bacteroides vulgatus (strain ATCC 8482 / DSM 1447 / NCTC 11154). It holds 6 reactions and 9 genes.
The model assigns no subsystems; reactions are grouped by the KEGG pathway of their KEGG reaction, so a group may be only a fragment of its pathway. Arrows are two-way because the pipeline did not curate directions.

reaction | equation | compartment | EC | gene rule | PMID
MNXR5115_i: D-glyceraldehyde-3-phosphate aldose-ketose-isomerase | glycerone phosphate ⇌ D-glyceraldehyde 3-phosphate | intracellular | 5.3.1.1 | tpiA or MetaCyc_GH96_465_MONOMER | -
MNXR60386_i: 1D-myo-inositol-3-phosphate lyase (isomerizing) | beta-D-glucose 6-phosphate(2-) ⇌ 1D-myo-inositol 3-phosphate(2-) | intracellular | 5.5.1.4 | BVU_RS13130 or MetaCyc_GH96_2602_MONOMER | -
MNXR3546_i: 1D-myo-Inositol 3-phosphate phosphohydrolase | H2O + 1D-myo-inositol 3-phosphate(2-) ⇌ myo-inositol + phosphate | intracellular | 3.1.3.25 | BVU_RS16715 or BVU_RS20225 or MetaCyc_GH96_3317_MONOMER or MetaCyc_GH96_4025_MONOMER | -
MNXR3547_i: 1D-myo-Inositol 4-phosphate phosphohydrolase | H2O + 1D-myo-inositol 4-phosphate(2-) ⇌ myo-inositol + phosphate | intracellular | 3.1.3.25 | BVU_RS16715 or BVU_RS20225 | -
MNXR3542_i: 1D-myo-Inositol 1-phosphate phosphohydrolase | H2O + 1D-myo-inositol 1-phosphate(2-) ⇌ myo-inositol + phosphate | intracellular | 3.1.3.25 | BVU_RS16715 or BVU_RS20225 or MetaCyc_GH96_4025_MONOMER | -
MNXR16287_i: ATP:1-phosphatidyl-1D-myo-inositol-4-phosphate 5-phosphotransferase | H(+) + 1-phosphatidyl-1D-myo-inositol 3,4-bisphosphate + ADP ⇌ 1-phosphatidyl-1D-myo-inositol 4-phosphate + ATP | intracellular | 2.7.1.154, 2.7.1.68 | MetaCyc_GH96_3318_MONOMER | -

Genes: tpiA, MetaCyc_GH96_465_MONOMER, BVU_RS16715, BVU_RS20225, MetaCyc_GH96_3317_MONOMER, MetaCyc_GH96_4025_MONOMER, BVU_RS13130, MetaCyc_GH96_2602_MONOMER, MetaCyc_GH96_3318_MONOMER